Citric Acid Cycle in an organism or community that the file does not name
Subsystem of 137 (SBRG/bigg_models), a genome-scale metabolic model of an organism or community that the file does not name. It holds 14 reactions and 21 genes.

reaction | equation | compartment | EC | gene rule | PMID
FRD3: Fumarate reductase | Fumarate + 2-Demethylmenaquinol 8 → 2-Demethylmenaquinone 8 + Succinate | cytosol | 1.3.99.1 | ECNA114_4371 and ECNA114_4372 and ECNA114_4373 and ECNA114_4374 | -
SUCOAS: Succinyl-CoA synthetase (ADP-forming) | CoA + Succinate + ATP ⇌ ADP + Phosphate + Succinyl-CoA | cytosol | 6.2.1.5 | ECNA114_0663 and ECNA114_0664 | -
FUM: Fumarase | H2O + Fumarate ⇌ L-Malate | cytosol | 4.2.1.2 | ECNA114_1659 or ECNA114_1659 or ECNA114_1658 | -
MDH: Malate dehydrogenase | L-Malate + NAD+ ⇌ NADH + Oxaloacetate + H+ | cytosol | 1.1.1.299, 1.1.1.37 | ECNA114_3308 | -
CS: Citrate synthase | H2O + Oxaloacetate + Acetyl-CoA → Citrate + CoA + H+ | cytosol | 2.3.3.1, 2.3.3.16, 2.3.3.3 | ECNA114_0656 | -
ACONTa: Aconitase (half-reaction A, Citrate hydro-lyase) | Citrate ⇌ cis-Aconitate + H2O | cytosol | 4.2.1.3 | ECNA114_0110 or ECNA114_1467 | -
ACONTb: Aconitase (half-reaction B, Isocitrate hydro-lyase) | H2O + cis-Aconitate ⇌ Isocitrate | cytosol | 4.2.1.3 | ECNA114_0110 or ECNA114_1467 | -
ICDHyr: Isocitrate dehydrogenase (NADP) | Isocitrate + NADP+ ⇌ CO2 + 2-Oxoglutarate + NADPH | cytosol | 1.1.1.42 | ECNA114_1194 | -
AKGDH: 2-Oxogluterate dehydrogenase | CoA + NAD+ + 2-Oxoglutarate → CO2 + NADH + Succinyl-CoA | cytosol | 1.2.1.52, 1.2.4.2, 1.8.1.4 | ECNA114_0108 and ECNA114_0661 and ECNA114_0662 | -
CITL: Citrate lyase | Citrate → Acetate + Oxaloacetate | cytosol | 4.1.3.6 | (ECNA114_0557 and ECNA114_0558 and ECNA114_0559) and ECNA114_0556 | -
MOX: Malate oxidase | O2 + L-Malate ⇌ Hydrogen peroxide + Oxaloacetate | cytosol | 1.1.5.4 | - | -
MDH2: Malate dehydrogenase (ubiquinone 8 as acceptor) | Ubiquinone-8 + L-Malate → Ubiquinol-8 + Oxaloacetate | cytosol | - | ECNA114_2303 | -
MDH3: Malate dehydrogenase (menaquinone 8 as acceptor) | Menaquinone 8 + L-Malate → Menaquinol 8 + Oxaloacetate | cytosol | - | ECNA114_2303 | -
FRD2: Fumarate reductase | Menaquinol 8 + Fumarate → Menaquinone 8 + Succinate | cytosol | - | ECNA114_4371 and ECNA114_4372 and ECNA114_4373 and ECNA114_4374 | -

Genes: ECNA114_0110, ECNA114_1467, ECNA114_0108, ECNA114_0661, ECNA114_0662, ECNA114_0557, ECNA114_0558, ECNA114_0559, ECNA114_0556, ECNA114_0656, ECNA114_4371, ECNA114_4372, ECNA114_4373, ECNA114_4374, ECNA114_1659, ECNA114_1658, ECNA114_1194, ECNA114_3308, ECNA114_2303, ECNA114_0663, ECNA114_0664